A KEGG organism pathway
Organism: Rhizobium gallicum bv. gallicum (Prokaryotes > Bacteria > Alphaproteobacteria > Rhizobium) (part 3 of 9)
The steps and any description are KEGG's general ones. This genome's genes are matched to them by orthology.

## Reaction sequence 31
1) GTP <=> (8S)-3',8-Cyclo-7,8-dihydroguanosine 5'-triphosphate. GTP + S-Adenosyl-L-methionine + Reduced acceptor <=> (8S)-3',8-Cyclo-7,8-dihydroguanosine 5'-triphosphate + 5'-Deoxyadenosine + L-Methionine + Acceptor (R09394, EC 4.1.99.22). Catalysed by GTP 3',8-cyclase: moaA (RGR602_CH02165).
2) (8S)-3',8-Cyclo-7,8-dihydroguanosine 5'-triphosphate <=> Precursor Z. (8S)-3',8-Cyclo-7,8-dihydroguanosine 5'-triphosphate + H2O <=> Precursor Z + Diphosphate (R11372, EC 4.6.1.17). Catalysed by cyclic pyranopterin monophosphate synthase: moaC (RGR602_CH01972).
3) Precursor Z <=> Molybdopterin. Precursor Z + 2 Thiocarboxy-[sulfur-carrier protein] <=> Molybdopterin + 2 Sulfur-carrier protein (R09395, EC 2.8.1.12). Catalysed by molybdopterin synthase catalytic subunit: moaE (RGR602_CH01362).
4) Molybdopterin <=> Adenylated molybdopterin. ATP + Molybdopterin <=> Diphosphate + Adenylated molybdopterin (R09726, EC 2.7.7.75). Catalysed by molybdopterin adenylyltransferase: moaB (RGR602_CH00933).
5) Adenylated molybdopterin <=> Molybdoenzyme molybdenum cofactor. Adenylated molybdopterin + Molybdate <=> Molybdoenzyme molybdenum cofactor + AMP + H2O (R09735, EC 2.10.1.1). Catalysed by molybdopterin molybdotransferase: moeA (RGR602_CH01973).

## Reaction sequence 32
1) L-Methionine <=> S-Adenosyl-L-methionine. Orthophosphate + Diphosphate + S-Adenosyl-L-methionine <=> ATP + L-Methionine + H2O (R00177, EC 2.5.1.6). Catalysed by S-adenosylmethionine synthetase: metK (RGR602_CH00399).
2) S-Adenosyl-L-methionine <=> S-Adenosyl-L-homocysteine. S-Adenosyl-L-methionine + DNA cytosine <=> S-Adenosyl-L-homocysteine + 5-Methylcytosine in DNA (R04858, EC 2.1.1.37). Catalysed by DNA (cytosine-5)-methyltransferase 1: RGR602_PB00033.
3) S-Adenosyl-L-homocysteine <=> L-Homocysteine. S-Adenosyl-L-homocysteine + H2O <=> Adenosine + L-Homocysteine (R00192, EC 3.13.2.1). Catalysed by adenosylhomocysteinase: ahcY-1 (RGR602_CH00032), ahcY-2 (RGR602_PC00413).
4) L-Serine + L-Homocysteine <=> L-Cystathionine. L-Serine + L-Homocysteine <=> L-Cystathionine + H2O (R01290, EC 4.2.1.22). Catalysed by cystathionine beta-synthase: cysK-2 (RGR602_PC00900).

## Reaction sequence 33
1) IMP <=> N6-(1,2-Dicarboxyethyl)-AMP. GTP + IMP + L-Aspartate <=> GDP + Orthophosphate + N6-(1,2-Dicarboxyethyl)-AMP (R01135, EC 6.3.4.4). Catalysed by adenylosuccinate synthase: purA (RGR602_CH02973).
2) N6-(1,2-Dicarboxyethyl)-AMP <=> AMP. N6-(1,2-Dicarboxyethyl)-AMP <=> Fumarate + AMP (R01083, EC 4.3.2.2). Catalysed by adenylosuccinate lyase: purB.
3) AMP <=> ADP. ATP + AMP <=> 2 ADP (R00127, EC 2.7.4.3). Catalysed by adenylate kinase: adk-1 (RGR602_CH01602), adk-2 (RGR602_PA00051).
4) ADP <=> ATP. ATP + NDP <=> ADP + Nucleoside triphosphate (R00331, EC 2.7.4.6). Catalysed by nucleoside-diphosphate kinase: ndk.

## Reaction sequence 34
1) Tetrahydrofolate <=> 5,10-Methylenetetrahydrofolate. 5,10-Methylenetetrahydrofolate + Glycine + H2O <=> Tetrahydrofolate + L-Serine (R00945, EC 2.1.2.1). Catalysed by glycine hydroxymethyltransferase: glyA (RGR602_CH01396).
2) 5,10-Methylenetetrahydrofolate <=> 5,10-Methenyltetrahydrofolate. 5,10-Methylenetetrahydrofolate + NADP+ <=> 5,10-Methenyltetrahydrofolate + NADPH (R01220, EC 1.5.1.5). Catalysed by methylenetetrahydrofolate dehydrogenase (NADP+) / methenyltetrahydrofolate cyclohydrolase: folD (RGR602_CH00752).
3) 5,10-Methenyltetrahydrofolate <=> 10-Formyltetrahydrofolate. 5,10-Methenyltetrahydrofolate + H2O <=> 10-Formyltetrahydrofolate + H+ (R01655, EC 3.5.4.9). Catalysed by methylenetetrahydrofolate dehydrogenase (NADP+) / methenyltetrahydrofolate cyclohydrolase: folD.
4) 10-Formyltetrahydrofolate <=> Tetrahydrofolate. Tetrahydrofolate + Formate + ATP <=> ADP + Orthophosphate + 10-Formyltetrahydrofolate (R00943, EC 6.3.4.3). Catalysed by formate--tetrahydrofolate ligase: fhs (RGR602_CH02711).

## Reaction sequence 35
1) Glycine + Lipoylprotein <=> [Protein]-S8-aminomethyldihydrolipoyllysine + CO2 (R03425, EC 1.4.4.2). Catalysed by glycine cleavage system P protein (glycine dehydrogenase): gcvP (RGR602_CH02047).
2) [Protein]-S8-aminomethyldihydrolipoyllysine + Tetrahydrofolate <=> Dihydrolipoylprotein + 5,10-Methylenetetrahydrofolate + Ammonia (R04125, EC 2.1.2.10). Catalysed by glycine cleavage system T protein (aminomethyltransferase): gcvT (RGR602_CH02045).
3) Dihydrolipoylprotein <=> Lipoylprotein. Dihydrolipoylprotein + NAD+ <=> Lipoylprotein + NADH + H+ (R03815, EC 1.8.1.4). Catalysed by dihydrolipoyl dehydrogenase: lpdA, RGR602_CH03803, lpdV.
4) From the substrate of step 2: Glycine + Tetrahydrofolate <=> Ammonia + 5,10-Methylenetetrahydrofolate. Glycine + Tetrahydrofolate + NAD+ <=> 5,10-Methylenetetrahydrofolate + Ammonia + CO2 + NADH + H+ (R01221, EC 1.4.1.27). Catalysed by glycine cleavage system P protein (glycine dehydrogenase): gcvP; dihydrolipoyl dehydrogenase: lpdA, RGR602_CH03803, lpdV; glycine cleavage system T protein (aminomethyltransferase): gcvT; glycine cleavage system H protein: gcvH (RGR602_CH02046).

## Reaction sequence 36
1) 3-Methyl-2-oxobutanoic acid + Acetyl-CoA <=> alpha-Isopropylmalate. alpha-Isopropylmalate + CoA <=> Acetyl-CoA + 3-Methyl-2-oxobutanoic acid + H2O (R01213, EC 2.3.3.13). Catalysed by 2-isopropylmalate synthase: RGR602_CH01316, leuA (RGR602_CH02697).
2) alpha-Isopropylmalate => (2R,3S)-3-Isopropylmalate. alpha-Isopropylmalate <=> 2-Isopropylmaleate + H2O (R03968, EC 4.2.1.33). Catalysed by 3-isopropylmalate/(R)-2-methylmalate dehydratase large subunit: leuC (RGR602_CH03882); 3-isopropylmalate/(R)-2-methylmalate dehydratase small subunit: leuD (RGR602_CH04021). Then: (2R,3S)-3-Isopropylmalate <=> 2-Isopropylmaleate + H2O (R04001, EC 4.2.1.33). Catalysed by 3-isopropylmalate/(R)-2-methylmalate dehydratase large subunit: leuC; 3-isopropylmalate/(R)-2-methylmalate dehydratase small subunit: leuD.
3) (2R,3S)-3-Isopropylmalate <=> 4-Methyl-2-oxopentanoate. (2R,3S)-3-Isopropylmalate + NAD+ <=> (2S)-2-Isopropyl-3-oxosuccinate + NADH + H+ (R04426, EC 1.1.1.85). Catalysed by 3-isopropylmalate dehydrogenase: leuB-1 (RGR602_CH04022), leuB-2 (RGR602_PA00062). Then: 4-Methyl-2-oxopentanoate + CO2 <=> (2S)-2-Isopropyl-3-oxosuccinate (R01652). Non-enzymatic.

## Reaction sequence 37 (genes listed for only part of it)
1) Acetyl-CoA <=> Malonyl-CoA. ATP + Acetyl-CoA + HCO3- <=> ADP + Orthophosphate + Malonyl-CoA (R00742, EC 6.4.1.2). Catalysed by acetyl-CoA carboxylase, biotin carboxylase subunit: accC-1 (RGR602_CH01529), accC-2 (RGR602_PC01986); acetyl-CoA carboxylase carboxyl transferase subunit alpha: accA (RGR602_CH03750); acetyl-CoA carboxylase carboxyl transferase subunit beta: accD (RGR602_CH00021); acetyl-CoA carboxylase biotin carboxyl carrier protein: accB-1 (RGR602_CH01530), accB-2 (RGR602_PC01987); acetyl-CoA/propionyl-CoA/long-chain acyl-CoA carboxylase, biotin carboxylase, biotin carboxyl carrier protein: RGR602_PC01134.
2) Malonyl-CoA <=> Malonyl-[acyl-carrier protein]. Malonyl-CoA + Acyl-carrier protein <=> CoA + Malonyl-[acyl-carrier protein] (R01626, EC 2.3.1.39). Catalysed by [acyl-carrier-protein] S-malonyltransferase: fabD (RGR602_CH01337).
3) From the substrate of step 1: Acetyl-CoA <=> Acetyl-[acyl-carrier protein]. Reaction R01624. No gene is listed for this step.
4) Acetyl-[acyl-carrier protein] + Malonyl-[acyl-carrier protein] <=> Acetoacetyl-[acp]. Reaction R04355 (fabB, RGR602_PC01407, fabF-1, fabF-2, fabF-3, RGR602_CH02266), as in step 1 of reaction sequence 1.
- Alternative to steps 3-4: Acetyl-CoA + Malonyl-[acyl-carrier protein] <=> Acetoacetyl-[acp]. Acetyl-CoA + Malonyl-[acyl-carrier protein] <=> Acetoacetyl-[acp] + CoA + CO2 (R10707, EC 2.3.1.180). Catalysed by 3-oxoacyl-[acyl-carrier-protein] synthase III: fabH-1 (RGR602_CH01410), fabH-2 (RGR602_PC01477).

## Reaction sequence 38
1) D-Glucose 1-phosphate <=> dTDP-glucose. dTTP + D-Glucose 1-phosphate <=> Diphosphate + dTDP-glucose (R02328, EC 2.7.7.24). Catalysed by glucose-1-phosphate thymidylyltransferase: rmlA (RGR602_CH01753).
2) dTDP-glucose <=> dTDP-4-oxo-6-deoxy-D-glucose. dTDP-glucose <=> dTDP-4-oxo-6-deoxy-D-glucose + H2O (R06513, EC 4.2.1.46). Catalysed by dTDP-glucose 4,6-dehydratase: rfbB (RGR602_CH01755).
3) dTDP-4-oxo-6-deoxy-D-glucose <=> dTDP-4-dehydro-beta-L-rhamnose (R06514, EC 5.1.3.13). Catalysed by dTDP-4-dehydrorhamnose 3,5-epimerase: rfbC (RGR602_CH01756), rmlC (RGR602_PC01321).
4) dTDP-4-dehydro-beta-L-rhamnose <=> dTDP-L-rhamnose. dTDP-L-rhamnose + NADP+ <=> dTDP-4-dehydro-beta-L-rhamnose + NADPH + H+ (R02777, EC 1.1.1.133). Catalysed by dTDP-4-dehydrorhamnose reductase: rfbD (RGR602_CH01754).

## Reaction sequence 39
1) Octanoyl-[acp] <=> [Lipoyl-carrier protein E2]-N6-octanoyl-L-lysine. Octanoyl-[acp] + Lipoyl-carrier protein E2 <=> [Lipoyl-carrier protein E2]-N6-octanoyl-L-lysine + Acyl-carrier protein (R12427, EC 2.3.1.181). Catalysed by lipoyl(octanoyl) transferase: lipB (RGR602_CH02024).
2) [Lipoyl-carrier protein E2]-N6-octanoyl-L-lysine <=> Enzyme N6-(dihydrolipoyl)lysine. [Lipoyl-carrier protein E2]-N6-octanoyl-L-lysine + [Fe-S] cluster scaffold protein carrying a [4Fe-4S]2+ cluster + 2 S-Adenosyl-L-methionine + 2 Reduced [2Fe-2S] ferredoxin + 8 H+ <=> Enzyme N6-(dihydrolipoyl)lysine + [Fe-S] cluster scaffold protein + 2 Hydrogen sulfide + 4 Fe2+ + 2 L-Methionine + 2 5'-Deoxyadenosine + 2 Oxidized [2Fe-2S] ferredoxin (R12423, EC 2.8.1.8). Catalysed by lipoyl synthase: lipA (RGR602_CH01835).
3) From the substrate of step 1: Octanoyl-[acp] <=> [Glycine cleavage system H]-N6-octanoyl-L-lysine. Octanoyl-[acp] + Glycine cleavage system H <=> [Glycine cleavage system H]-N6-octanoyl-L-lysine + Acyl-carrier protein (R12428, EC 2.3.1.181). Catalysed by lipoyl(octanoyl) transferase: lipB.
4) [Glycine cleavage system H]-N6-octanoyl-L-lysine <=> Dihydrolipoylprotein. [Glycine cleavage system H]-N6-octanoyl-L-lysine + [Fe-S] cluster scaffold protein carrying a [4Fe-4S]2+ cluster + 2 S-Adenosyl-L-methionine + 2 Reduced [2Fe-2S] ferredoxin + 8 H+ <=> Dihydrolipoylprotein + [Fe-S] cluster scaffold protein + 2 Hydrogen sulfide + 4 Fe2+ + 2 L-Methionine + 2 5'-Deoxyadenosine + 2 Oxidized [2Fe-2S] ferredoxin (R12424, EC 2.8.1.8). Catalysed by lipoyl synthase: lipA.

## Reaction sequence 40
1) GMP <=> Guanosine. GMP + H2O <=> Guanosine + Orthophosphate (R01227, EC 3.1.3.5). Catalysed by 5'/3'-nucleotidase: surE; 5'-nucleotidase / UDP-sugar diphosphatase: RGR602_CH03452.
2) Guanosine <=> Guanine. Guanosine + Orthophosphate <=> Guanine + alpha-D-Ribose 1-phosphate (R02147, EC 2.4.2.1). Catalysed by purine-nucleoside phosphorylase: deoD; purine-nucleoside/S-methyl-5'-thioadenosine phosphorylase / adenosine deaminase: RGR602_CH02650.
3) Guanine <=> Xanthine. Guanine + H2O <=> Xanthine + Ammonia (R01676, EC 3.5.4.3). Catalysed by guanine deaminase: guaD (RGR602_CH02762).
4) Xanthine <=> Urate. Reaction R02103 (yagR, RGR602_PC00635, RGR602_PC02396, yagS, RGR602_PC00634, RGR602_PC02397, xdhA, xdhB, yagT, RGR602_PC00633, RGR602_PC02398), as in step 7 of reaction sequence 22.

## Reaction sequence 41
1) Ectoine <=> N(alpha)-Acetyl-L-2,4-diaminobutyrate. Ectoine + H2O <=> N(alpha)-Acetyl-L-2,4-diaminobutyrate (R09800, EC 3.5.4.44). Catalysed by ectoine hydrolase: eutD (RGR602_PC02175).
2) N(alpha)-Acetyl-L-2,4-diaminobutyrate <=> L-2,4-Diaminobutanoate. N(alpha)-Acetyl-L-2,4-diaminobutyrate + H2O <=> L-2,4-Diaminobutanoate + Acetate (R09801, EC 3.5.1.125). Catalysed by N2-acetyl-L-2,4-diaminobutanoate deacetylase: eutE (RGR602_PC02174).
3) L-2,4-Diaminobutanoate <=> L-Aspartate 4-semialdehyde. L-Glutamate + L-Aspartate 4-semialdehyde <=> 2-Oxoglutarate + L-2,4-Diaminobutanoate (R06977, EC 2.6.1.76). Catalysed by L-2,4-diaminobutyrate transaminase: RGR602_PC02187.
4) L-Aspartate 4-semialdehyde <=> L-Aspartate. L-Aspartate 4-semialdehyde + NAD+ + H2O <=> L-Aspartate + NADH + H+ (R09805, EC 1.2.1.-). Catalysed by aspartate-semialdehyde dehydrogenase: RGR602_PC02186.

## Reaction sequence 42
1) 3-Phospho-D-glycerate <=> 3-Phosphonooxypyruvate. 3-Phospho-D-glycerate + NAD+ <=> 3-Phosphonooxypyruvate + NADH + H+ (R01513, EC 1.1.1.95). Catalysed by D-3-phosphoglycerate dehydrogenase / 2-oxoglutarate reductase: serA-1 (RGR602_CH03351), serA-2 (RGR602_PA00022), RGR602_PC00427.
2) 3-Phosphonooxypyruvate <=> O-Phospho-L-serine. O-Phospho-L-serine + 2-Oxoglutarate <=> 3-Phosphonooxypyruvate + L-Glutamate (R04173, EC 2.6.1.52). Catalysed by phosphoserine aminotransferase: serC (RGR602_CH03352).
3) O-Phospho-L-serine <=> L-Serine. O-Phospho-L-serine + H2O <=> L-Serine + Orthophosphate (R00582, EC 3.1.3.3). Catalysed by phosphoserine phosphatase: RGR602_CH02442.

## Reaction sequence 43
1) L-Glutamate <=> L-Glutamyl 5-phosphate. ATP + L-Glutamate <=> ADP + L-Glutamyl 5-phosphate (R00239, EC 2.7.2.11). Catalysed by glutamate 5-kinase: proB (RGR602_CH03994).
2) L-Glutamyl 5-phosphate <=> L-Glutamate 5-semialdehyde. L-Glutamate 5-semialdehyde + Orthophosphate + NADP+ <=> L-Glutamyl 5-phosphate + NADPH + H+ (R03313, EC 1.2.1.41). Catalysed by glutamate-5-semialdehyde dehydrogenase: proA (RGR602_CH03995).
3) L-Glutamate 5-semialdehyde <=> (S)-1-Pyrroline-5-carboxylate. L-Glutamate 5-semialdehyde <=> (S)-1-Pyrroline-5-carboxylate + H2O (R03314). Non-enzymatic.
4) (S)-1-Pyrroline-5-carboxylate <=> L-Proline. L-Proline + NADP+ <=> (S)-1-Pyrroline-5-carboxylate + NADPH + H+ (R01251, EC 1.5.1.2). Catalysed by pyrroline-5-carboxylate reductase: proC (RGR602_CH02645).

## Reaction sequence 44
1) Propanoyl-CoA <=> (S)-Methylmalonyl-CoA. ATP + Propanoyl-CoA + HCO3- <=> ADP + Orthophosphate + (S)-Methylmalonyl-CoA (R01859, EC 6.4.1.3). Catalysed by propionyl-CoA carboxylase alpha subunit: pccA (RGR602_CH02027); propionyl-CoA carboxylase beta subunit: pccB (RGR602_CH02035); acetyl-CoA/propionyl-CoA/long-chain acyl-CoA carboxylase, biotin carboxylase, biotin carboxyl carrier protein: RGR602_PC01134.
2) (S)-Methylmalonyl-CoA <=> (R)-Methylmalonyl-CoA. (R)-Methylmalonyl-CoA <=> (S)-Methylmalonyl-CoA (R02765, EC 5.1.99.1). Catalysed by methylmalonyl-CoA/ethylmalonyl-CoA epimerase: RGR602_CH01482.
3) (R)-Methylmalonyl-CoA <=> Succinyl-CoA (R00833, EC 5.4.99.2). Catalysed by methylmalonyl-CoA mutase: bhbA (RGR602_PC02388).

## Reaction sequence 45
1) alpha-D-Glucose <=> alpha-D-Glucose 6-phosphate. ATP + alpha-D-Glucose <=> ADP + alpha-D-Glucose 6-phosphate (R01786, EC 2.7.1.2). Catalysed by glucokinase: glk (RGR602_CH00193); glucokinase: RGR602_PC00505.
2) alpha-D-Glucose 6-phosphate <=> D-Glucose 1-phosphate. D-Glucose 1-phosphate <=> alpha-D-Glucose 6-phosphate (R00959, EC 5.4.2.2). Catalysed by phosphoglucomutase: pgm (RGR602_CH03500).
3) D-Glucose 1-phosphate <=> UDP-glucose. UTP + D-Glucose 1-phosphate <=> Diphosphate + UDP-glucose (R00289, EC 2.7.7.9). Catalysed by UTP--glucose-1-phosphate uridylyltransferase: exoN (RGR602_CH03458).

## Reaction sequence 46
1) Choline <=> Betaine aldehyde. Choline + Acceptor <=> Betaine aldehyde + Reduced acceptor (R01025, EC 1.1.99.1). Catalysed by choline dehydrogenase: betA (RGR602_CH01059).
2) Betaine aldehyde <=> Betaine. Betaine aldehyde + NAD+ + H2O <=> Betaine + NADH + 2 H+ (R02565, EC 1.2.1.8). Catalysed by betaine-aldehyde dehydrogenase: betB (RGR602_CH01060), RGR602_PC00331. Alternatively: Betaine aldehyde + NADP+ + H2O <=> Betaine + NADPH + 2 H+ (R02566, EC 1.2.1.8). Catalysed by betaine-aldehyde dehydrogenase: betB, RGR602_PC00331.

## Reaction sequence 47
1) Nitrate <=> Nitrite. Reaction R00798 (nasA, napA, napB), as in step 1 of reaction sequence 20.
2) Nitrite <=> Ammonia. Ammonia + 3 NAD+ + 2 H2O <=> Nitrite + 3 NADH + 3 H+ (R00787, EC 1.7.1.4). Catalysed by nitrite reductase [NAD(P)H] small subunit: nirD (RGR602_PC01452); nitrite reductase [NAD(P)H] large subunit: nirB (RGR602_PC01451). Alternatively: Ammonia + 3 NADP+ + 2 H2O <=> Nitrite + 3 NADPH + 3 H+ (R00789, EC 1.7.1.4). Catalysed by nitrite reductase [NAD(P)H] small subunit: nirD; nitrite reductase [NAD(P)H] large subunit: nirB.

## Reaction sequence 48
1) Phosphatidylethanolamine <=> Phosphatidyl-N-methylethanolamine. S-Adenosyl-L-methionine + Phosphatidylethanolamine <=> S-Adenosyl-L-homocysteine + Phosphatidyl-N-methylethanolamine (R02056, EC 2.1.1.17). Catalysed by phosphatidylethanolamine/phosphatidyl-N-methylethanolamine N-methyltransferase: RGR602_CH00332.
2) Phosphatidyl-N-methylethanolamine <=> Phosphatidyl-N-dimethylethanolamine. S-Adenosyl-L-methionine + Phosphatidyl-N-methylethanolamine <=> S-Adenosyl-L-homocysteine + Phosphatidyl-N-dimethylethanolamine (R03424, EC 2.1.1.71). Catalysed by phosphatidylethanolamine/phosphatidyl-N-methylethanolamine N-methyltransferase: RGR602_CH00332.
3) Phosphatidyl-N-dimethylethanolamine <=> Phosphatidylcholine. S-Adenosyl-L-methionine + Phosphatidyl-N-dimethylethanolamine <=> S-Adenosyl-L-homocysteine + Phosphatidylcholine (R01320, EC 2.1.1.71). Catalysed by phosphatidylethanolamine/phosphatidyl-N-methylethanolamine N-methyltransferase: RGR602_CH00332.

## Reaction sequence 49
1) Phosphatidate <=> CDP-diacylglycerol. CTP + Phosphatidate <=> Diphosphate + CDP-diacylglycerol (R01799, EC 2.7.7.41). Catalysed by phosphatidate cytidylyltransferase: cdsA (RGR602_CH01810), RGR602_PC02373.
2) CDP-diacylglycerol <=> Phosphatidylserine. CDP-diacylglycerol + L-Serine <=> CMP + Phosphatidylserine (R01800, EC 2.7.8.8). Catalysed by CDP-diacylglycerol---serine O-phosphatidyltransferase: pssA (RGR602_CH01309).
3) Phosphatidylserine <=> Phosphatidylethanolamine. Phosphatidylserine <=> Phosphatidylethanolamine + CO2 (R02055, EC 4.1.1.65). Catalysed by phosphatidylserine decarboxylase: psd (RGR602_CH01310).

## Reaction sequence 50
1) Carbamoyl phosphate + L-Ornithine <=> L-Citrulline. Carbamoyl phosphate + L-Ornithine <=> Orthophosphate + L-Citrulline (R01398, EC 2.1.3.3). Catalysed by ornithine carbamoyltransferase: argF (RGR602_CH00549).
2) L-Citrulline + L-Aspartate <=> N-(L-Arginino)succinate. ATP + L-Citrulline + L-Aspartate <=> AMP + Diphosphate + N-(L-Arginino)succinate (R01954, EC 6.3.4.5). Catalysed by argininosuccinate synthase: argG (RGR602_CH03839).
3) N-(L-Arginino)succinate <=> L-Arginine + Fumarate. N-(L-Arginino)succinate <=> Fumarate + L-Arginine (R01086, EC 4.3.2.1). Catalysed by argininosuccinate lyase: argH-1 (RGR602_CH03717), argH-2 (RGR602_PB00322).

## Reaction sequence 51
1) UDP-glucose <=> UDP-glucuronate. UDP-glucose + H2O + 2 NAD+ <=> UDP-glucuronate + 2 NADH + 2 H+ (R00286, EC 1.1.1.22). Catalysed by UDPglucose 6-dehydrogenase: rkpK (RGR602_CH02982).
2) UDP-glucuronate <=> UDP-D-xylose. UDP-glucuronate <=> UDP-D-xylose + CO2 (R01384, EC 4.1.1.35). Catalysed by UDP-glucuronate decarboxylase: RGR602_CH01717, RGR602_CH03306.
3) UDP-D-xylose <=> UDP-L-arabinose. UDP-L-arabinose <=> UDP-D-xylose (R01473, EC 5.1.3.5). Catalysed by UDP-arabinose 4-epimerase: exoB-2 (RGR602_CH01718).

## Reaction sequence 52
1) L-Serine <=> O-Acetyl-L-serine. L-Serine + Acetyl-CoA <=> O-Acetyl-L-serine + CoA (R00586, EC 2.3.1.30). Catalysed by serine O-acetyltransferase: cysE (RGR602_CH01791).
2) O-Acetyl-L-serine + Hydrogen sulfide <=> L-Cysteine. O-Acetyl-L-serine + Hydrogen sulfide <=> L-Cysteine + Acetate (R00897, EC 2.5.1.47). Catalysed by cysteine synthase: cysK-1 (RGR602_CH00340), cysB (RGR602_CH01661).

## Reaction sequence 53
1) L-Arginine <=> L-Ornithine. L-Arginine + H2O <=> L-Ornithine + Urea (R00551, EC 3.5.3.1). Catalysed by arginase: arcB (RGR602_CH03774).
2) L-Ornithine <=> Putrescine. L-Ornithine <=> Putrescine + CO2 (R00670, EC 4.1.1.17). Catalysed by ornithine decarboxylase: RGR602_CH03539.

## Reaction sequence 54
1) L-Glutamate <=> gamma-L-Glutamyl-L-cysteine. ATP + L-Glutamate + L-Cysteine <=> ADP + Orthophosphate + gamma-L-Glutamyl-L-cysteine (R00894, EC 6.3.2.2). Catalysed by glutamate---cysteine ligase: gsh (RGR602_CH00859).
2) gamma-L-Glutamyl-L-cysteine <=> Glutathione. ATP + gamma-L-Glutamyl-L-cysteine + Glycine <=> ADP + Orthophosphate + Glutathione (R00497, EC 6.3.2.3). Catalysed by glutathione synthase: gshB (RGR602_CH00338), RGR602_PC01633.

## Reaction sequence 55
1) (S)-Malate <=> Pyruvate + CO2. (S)-Malate + NADP+ <=> Pyruvate + CO2 + NADPH + H+ (R00216, EC 1.1.1.40). Catalysed by malate dehydrogenase (oxaloacetate-decarboxylating)(NADP+): tme (RGR602_CH00419), RGR602_CH02139.
2) Pyruvate <=> Phosphoenolpyruvate. ATP + Pyruvate + Orthophosphate <=> AMP + Phosphoenolpyruvate + Diphosphate (R00206, EC 2.7.9.1). Catalysed by pyruvate, orthophosphate dikinase: ppdK (RGR602_CH01042).

## Reaction sequence 56
1) L-Proline <=> (S)-1-Pyrroline-5-carboxylate. L-Proline + Quinone <=> (S)-1-Pyrroline-5-carboxylate + Hydroquinone (R01253, EC 1.5.5.2). Catalysed by RHH-type transcriptional regulator, proline utilization regulon repressor / proline dehydrogenase / delta 1-pyrroline-5-carboxylate dehydrogenase: putA (RGR602_PC01651).
2) (S)-1-Pyrroline-5-carboxylate <=> L-Glutamate 5-semialdehyde. L-Glutamate 5-semialdehyde <=> (S)-1-Pyrroline-5-carboxylate + H2O (R03314). Non-enzymatic.
3) L-Glutamate 5-semialdehyde <=> L-Glutamate. L-Glutamate 5-semialdehyde + NADP+ + H2O <=> L-Glutamate + NADPH + H+ (R13148, EC 1.2.1.88). Catalysed by RHH-type transcriptional regulator, proline utilization regulon repressor / proline dehydrogenase / delta 1-pyrroline-5-carboxylate dehydrogenase: putA.

## Reaction sequence 57 (genes listed for only part of it)
1) Palmitoyl-CoA <=> trans-Hexadec-2-enoyl-CoA. Palmitoyl-CoA + FAD <=> trans-Hexadec-2-enoyl-CoA + FADH2 (R01279, EC 1.3.8.7). Catalysed by acyl-CoA dehydrogenase: RGR602_CH03918, RGR602_PB00294, RGR602_PC01928.
2) trans-Hexadec-2-enoyl-CoA <=> (S)-3-Hydroxyhexadecanoyl-CoA. (S)-3-Hydroxyhexadecanoyl-CoA <=> trans-Hexadec-2-enoyl-CoA + H2O (R04738, EC 4.2.1.17). Catalysed by enoyl-CoA hydratase: fadB (RGR602_CH00380); 3-hydroxyacyl-CoA dehydrogenase / enoyl-CoA hydratase / 3-hydroxybutyryl-CoA epimerase: fadJ (RGR602_CH00605).
3) (S)-3-Hydroxyhexadecanoyl-CoA <=> 3-Oxopalmitoyl-CoA. (S)-3-Hydroxyhexadecanoyl-CoA + NAD+ <=> 3-Oxopalmitoyl-CoA + NADH + H+ (R04737, EC 1.1.1.35). Catalysed by 3-hydroxyacyl-CoA dehydrogenase / enoyl-CoA hydratase / 3-hydroxybutyryl-CoA epimerase: fadJ.
4) 3-Oxopalmitoyl-CoA <=> Tetradecanoyl-CoA + Acetyl-CoA. Reaction R03991. No gene is listed for this step.
5) Tetradecanoyl-CoA <=> trans-Tetradec-2-enoyl-CoA. Tetradecanoyl-CoA + FAD <=> trans-Tetradec-2-enoyl-CoA + FADH2 (R03990, EC 1.3.8.7). Catalysed by acyl-CoA dehydrogenase: RGR602_CH03918, RGR602_PB00294, RGR602_PC01928.
6) trans-Tetradec-2-enoyl-CoA <=> (S)-3-Hydroxytetradecanoyl-CoA. (S)-3-Hydroxytetradecanoyl-CoA <=> trans-Tetradec-2-enoyl-CoA + H2O (R04740, EC 4.2.1.17). Catalysed by enoyl-CoA hydratase: fadB; 3-hydroxyacyl-CoA dehydrogenase / enoyl-CoA hydratase / 3-hydroxybutyryl-CoA epimerase: fadJ.
7) (S)-3-Hydroxytetradecanoyl-CoA <=> 3-Oxotetradecanoyl-CoA. (S)-3-Hydroxytetradecanoyl-CoA + NAD+ <=> 3-Oxotetradecanoyl-CoA + NADH (R04739, EC 1.1.1.35). Catalysed by 3-hydroxyacyl-CoA dehydrogenase / enoyl-CoA hydratase / 3-hydroxybutyryl-CoA epimerase: fadJ.
8) 3-Oxotetradecanoyl-CoA <=> Lauroyl-CoA + Acetyl-CoA. Reaction R03858. No gene is listed for this step.
9) Lauroyl-CoA <=> 2-trans-Dodecenoyl-CoA. Lauroyl-CoA + FAD <=> 2-trans-Dodecenoyl-CoA + FADH2 (R03857, EC 1.3.8.7). Catalysed by acyl-CoA dehydrogenase: RGR602_CH03918, RGR602_PB00294, RGR602_PC01928.
10) 2-trans-Dodecenoyl-CoA <=> (S)-3-Hydroxydodecanoyl-CoA. (S)-3-Hydroxydodecanoyl-CoA <=> 2-trans-Dodecenoyl-CoA + H2O (R04170, EC 4.2.1.17). Catalysed by enoyl-CoA hydratase: fadB; 3-hydroxyacyl-CoA dehydrogenase / enoyl-CoA hydratase / 3-hydroxybutyryl-CoA epimerase: fadJ.
11) (S)-3-Hydroxydodecanoyl-CoA <=> 3-Oxododecanoyl-CoA. (S)-3-Hydroxydodecanoyl-CoA + NAD+ <=> 3-Oxododecanoyl-CoA + NADH + H+ (R04741, EC 1.1.1.35). Catalysed by 3-hydroxyacyl-CoA dehydrogenase / enoyl-CoA hydratase / 3-hydroxybutyryl-CoA epimerase: fadJ.
12) 3-Oxododecanoyl-CoA <=> Decanoyl-CoA + Acetyl-CoA. Reaction R04742. No gene is listed for this step.
13) Decanoyl-CoA <=> trans-Dec-2-enoyl-CoA. Decanoyl-CoA + FAD <=> trans-Dec-2-enoyl-CoA + FADH2 (R04754, EC 1.3.8.7). Catalysed by acyl-CoA dehydrogenase: RGR602_CH03918, RGR602_PB00294, RGR602_PC01928.
14) trans-Dec-2-enoyl-CoA <=> (S)-Hydroxydecanoyl-CoA. (S)-Hydroxydecanoyl-CoA <=> trans-Dec-2-enoyl-CoA + H2O (R04744, EC 4.2.1.17). Catalysed by enoyl-CoA hydratase: fadB; 3-hydroxyacyl-CoA dehydrogenase / enoyl-CoA hydratase / 3-hydroxybutyryl-CoA epimerase: fadJ.
15) (S)-Hydroxydecanoyl-CoA <=> 3-Oxodecanoyl-CoA. Reaction R04743. No gene is listed for this step.
16) 3-Oxodecanoyl-CoA <=> Octanoyl-CoA + Acetyl-CoA. Reaction R03778. No gene is listed for this step.
17) Octanoyl-CoA <=> trans-Oct-2-enoyl-CoA. Octanoyl-CoA + FAD <=> trans-Oct-2-enoyl-CoA + FADH2 (R03777, EC 1.3.8.7). Catalysed by acyl-CoA dehydrogenase: RGR602_CH03918, RGR602_PB00294, RGR602_PC01928.
18) trans-Oct-2-enoyl-CoA <=> (S)-3-Hydroxyoctanoyl-CoA. (S)-3-Hydroxyoctanoyl-CoA <=> trans-Oct-2-enoyl-CoA + H2O (R04746, EC 4.2.1.17). Catalysed by enoyl-CoA hydratase: fadB; 3-hydroxyacyl-CoA dehydrogenase / enoyl-CoA hydratase / 3-hydroxybutyryl-CoA epimerase: fadJ.
19) (S)-3-Hydroxyoctanoyl-CoA <=> 3-Oxooctanoyl-CoA. (S)-3-Hydroxyoctanoyl-CoA + NAD+ <=> 3-Oxooctanoyl-CoA + NADH + H+ (R04745, EC 1.1.1.35). Catalysed by 3-hydroxyacyl-CoA dehydrogenase / enoyl-CoA hydratase / 3-hydroxybutyryl-CoA epimerase: fadJ.
20) 3-Oxooctanoyl-CoA <=> Hexanoyl-CoA + Acetyl-CoA. Reaction R04747. No gene is listed for this step.
21) Hexanoyl-CoA <=> trans-Hex-2-enoyl-CoA. Hexanoyl-CoA + FAD <=> trans-Hex-2-enoyl-CoA + FADH2 (R04751, EC 1.3.8.1, 1.3.8.7). Catalysed by butyryl-CoA dehydrogenase: RGR602_PC01282; acyl-CoA dehydrogenase: RGR602_CH03918, RGR602_PB00294, RGR602_PC01928.
22) trans-Hex-2-enoyl-CoA <=> (S)-Hydroxyhexanoyl-CoA. (S)-Hydroxyhexanoyl-CoA <=> trans-Hex-2-enoyl-CoA + H2O (R04749, EC 4.2.1.17). Catalysed by enoyl-CoA hydratase: fadB; 3-hydroxyacyl-CoA dehydrogenase / enoyl-CoA hydratase / 3-hydroxybutyryl-CoA epimerase: fadJ.
23) (S)-Hydroxyhexanoyl-CoA <=> 3-Oxohexanoyl-CoA. (S)-Hydroxyhexanoyl-CoA + NAD+ <=> 3-Oxohexanoyl-CoA + NADH + H+ (R04748, EC 1.1.1.35). Catalysed by 3-hydroxyacyl-CoA dehydrogenase / enoyl-CoA hydratase / 3-hydroxybutyryl-CoA epimerase: fadJ.
24) 3-Oxohexanoyl-CoA <=> Butanoyl-CoA + Acetyl-CoA. Acetyl-CoA + Butanoyl-CoA <=> CoA + 3-Oxohexanoyl-CoA (R01177, EC 2.3.1.9). Catalysed by acetyl-CoA C-acetyltransferase: fadA (RGR602_CH00604), phbA-1 (RGR602_CH03944), phbA-2 (RGR602_PB00364), RGR602_PC01281.
25) Butanoyl-CoA <=> Crotonoyl-CoA. Butanoyl-CoA + FAD <=> FADH2 + Crotonoyl-CoA (R01175, EC 1.3.8.1, 1.3.8.7). Catalysed by butyryl-CoA dehydrogenase: RGR602_PC01282; acyl-CoA dehydrogenase: RGR602_CH03918, RGR602_PB00294, RGR602_PC01928.
26) Crotonoyl-CoA <=> (S)-3-Hydroxybutanoyl-CoA. (S)-3-Hydroxybutanoyl-CoA <=> Crotonoyl-CoA + H2O (R03026, EC 4.2.1.150, 4.2.1.17). Catalysed by enoyl-CoA hydratase: fadB; short-chain-enoyl-CoA hydratase: RGR602_CH02578; 3-hydroxyacyl-CoA dehydrogenase / enoyl-CoA hydratase / 3-hydroxybutyryl-CoA epimerase: fadJ.
27) (S)-3-Hydroxybutanoyl-CoA <=> Acetoacetyl-CoA. (S)-3-Hydroxybutanoyl-CoA + NAD+ <=> Acetoacetyl-CoA + NADH + H+ (R01975, EC 1.1.1.35). Catalysed by 3-hydroxyacyl-CoA dehydrogenase / enoyl-CoA hydratase / 3-hydroxybutyryl-CoA epimerase: fadJ.
28) Acetoacetyl-CoA <=> Acetyl-CoA. 2 Acetyl-CoA <=> CoA + Acetoacetyl-CoA (R00238, EC 2.3.1.9). Catalysed by acetyl-CoA C-acetyltransferase: fadA, phbA-1, phbA-2, RGR602_PC01281.

## Reaction sequence 58 (genes listed for only part of it)
1) CO2 + D-Ribulose 1,5-bisphosphate <=> 3-Phospho-D-glycerate. D-Ribulose 1,5-bisphosphate + CO2 + H2O <=> 2 3-Phospho-D-glycerate (R00024, EC 4.1.1.39). Catalysed by ribulose-bisphosphate carboxylase large chain: cbbL (RGR602_PC01554); ribulose-bisphosphate carboxylase small chain: cbbS (RGR602_PC01553).
2) 3-Phospho-D-glycerate <=> 3-Phospho-D-glyceroyl phosphate. Reaction R01512 (pgk), as in step 4 of reaction sequence 11.
3) 3-Phospho-D-glyceroyl phosphate <=> D-Glyceraldehyde 3-phosphate. Reaction R01061 (gap), as in step 5 of reaction sequence 11.
4) D-Glyceraldehyde 3-phosphate <=> Glycerone phosphate. Reaction R01015 (tpiA-1), as in step 6 of reaction sequence 11.
5) D-Glyceraldehyde 3-phosphate + Glycerone phosphate <=> D-Fructose 1,6-bisphosphate. Reaction R01068 (RGR602_CH03403, RGR602_CH03106, RGR602_PA00071, cbbA, RGR602_PC01555, RGR602_PC00516), as in step 7 of reaction sequence 11.
6) D-Fructose 1,6-bisphosphate <=> D-Fructose 6-phosphate. Reaction R00762 (fbp-1, fbp-2), as in step 8 of reaction sequence 11.
7) D-Fructose 6-phosphate + D-Glyceraldehyde 3-phosphate <=> D-Erythrose 4-phosphate + D-Xylulose 5-phosphate. Reaction R01067 (cbbT-1, RGR602_PA00069, RGR602_PC00230, RGR602_PC00231, cbbT-2, RGR602_PC01824, RGR602_PC01825), as in step 8 of reaction sequence 3.
8) D-Erythrose 4-phosphate + Glycerone phosphate <=> Sedoheptulose 1,7-bisphosphate. Sedoheptulose 1,7-bisphosphate <=> Glycerone phosphate + D-Erythrose 4-phosphate (R01829, EC 4.1.2.13). Catalysed by fructose-bisphosphate aldolase, class I: RGR602_CH03403; fructose-bisphosphate aldolase, class II: RGR602_CH03106, RGR602_PA00071, cbbA, RGR602_PC01555; fructose-bisphosphate aldolase, class I: RGR602_PC00516.
9) From the product of step 7: D-Erythrose 4-phosphate + D-Fructose 6-phosphate <=> Sedoheptulose 7-phosphate + D-Glyceraldehyde 3-phosphate. Reaction R08575 (tal), as in step 7 of reaction sequence 3.
10) From the product of step 8: Sedoheptulose 1,7-bisphosphate <=> Sedoheptulose 7-phosphate. Reaction R01845. No gene is listed for this step.
11) Sedoheptulose 7-phosphate + D-Glyceraldehyde 3-phosphate <=> D-Ribose 5-phosphate + D-Xylulose 5-phosphate. Reaction R01641 (cbbT-1, RGR602_PA00069, RGR602_PC00230, RGR602_PC00231, cbbT-2, RGR602_PC01824, RGR602_PC01825), as in step 6 of reaction sequence 3.
12) D-Ribose 5-phosphate <=> D-Ribulose 5-phosphate. Reaction R01056 (rpiA), as in step 5 of reaction sequence 3.
13) From the product of step 11: D-Xylulose 5-phosphate <=> D-Ribulose 5-phosphate. Reaction R01529 (rpe, RGR602_PC00506, cbbE), as in step 4 of reaction sequence 3.
14) D-Ribulose 5-phosphate <=> D-Ribulose 1,5-bisphosphate. Reaction R01523. No gene is listed for this step.

## Reaction sequence 59 (genes listed for only part of it)
1) Uroporphyrinogen III <=> Precorrin 2. Reaction R03194 (cysG-1, cysG-2, cobA), as in step 1 of reaction sequence 7.
2) Precorrin 2 <=> Sirohydrochlorin. Precorrin 2 + NAD+ <=> Sirohydrochlorin + NADH + H+ (R03947, EC 1.3.1.76). Catalysed by uroporphyrin-III C-methyltransferase / precorrin-2 dehydrogenase / sirohydrochlorin ferrochelatase: cysG-1, cysG-2.
3) Sirohydrochlorin <=> Cobalt-sirohydrochlorin. Reaction R05807. No gene is listed for this step.
4) Cobalt-sirohydrochlorin <=> Cobalt-factor III. Cobalt-sirohydrochlorin + S-Adenosyl-L-methionine <=> Cobalt-factor III + S-Adenosyl-L-homocysteine (R05808, EC 2.1.1.151). Catalysed by precorrin-2/cobalt-factor-2 C20-methyltransferase: cobI.
5) Cobalt-factor III <=> Cobalt-precorrin 4. S-Adenosyl-L-methionine + Cobalt-factor III + Reduced acceptor <=> S-Adenosyl-L-homocysteine + Cobalt-precorrin 4 + Acceptor (R11580, EC 2.1.1.272). Catalysed by precorrin-3B C17-methyltransferase / cobalt-factor III methyltransferase: cobJ.
6) Cobalt-precorrin 4 <=> Cobalt-precorrin 5A. Cobalt-precorrin 4 + S-Adenosyl-L-methionine <=> Cobalt-precorrin 5A + S-Adenosyl-L-homocysteine (R05810, EC 2.1.1.271). Catalysed by precorrin-4/cobalt-precorrin-4 C11-methyltransferase: cobM.
7) Cobalt-precorrin 5A <=> Cobalt-precorrin 5B. Cobalt-precorrin 5A + H2O <=> Cobalt-precorrin 5B + Acetaldehyde (R07772, EC 3.7.1.12). Catalysed by cobalt-precorrin 5A hydrolase: RGR602_CH02274.
8) Cobalt-precorrin 5B <=> Cobalt-precorrin 6. Reaction R07773. No gene is listed for this step.
9) Cobalt-precorrin 6 <=> Cobalt-dihydro-precorrin 6. Cobalt-precorrin 6 + NADH + H+ <=> Cobalt-dihydro-precorrin 6 + NAD+ (R05812, EC 1.3.1.106). Catalysed by precorrin-6A/cobalt-precorrin-6A reductase: cobK.
10) Cobalt-dihydro-precorrin 6 <=> Cobalt-precorrin 7. Cobalt-dihydro-precorrin 6 + S-Adenosyl-L-methionine <=> Cobalt-precorrin 7 + S-Adenosyl-L-homocysteine + CO2 (R07774, EC 2.1.1.196). Catalysed by precorrin-6B C5,15-methyltransferase / cobalt-precorrin-6B C5,C15-methyltransferase: cobL.

Name of this pathway: Metabolic pathways - Rhizobium gallicum bv. gallicum
KEGG pathway rga01100
